Transport, periplasmatic in Campylobacter jejuni jejuni NCTC 11168
Subsystem of AGORA2 Campylobacter jejuni jejuni NCTC 11168, a genome-scale metabolic model of Campylobacter jejuni jejuni NCTC 11168, version 2.01. It holds 195 reactions.

1. 2-Demethylmenaquinone 8 diffusion extracellular to periplasm (2DMMQ8tex)
   2-Demethylmenaquinone 8 [extracellular space] ⇌ 2-Demethylmenaquinone 8 [periplasm]

2. 2-Demethylmenaquinone 8 uptake via ABC transporter, periplasmatic (2DMMQ8abcpp)
   2-Demethylmenaquinone 8 [periplasm] + ATP [cytosol] + Water [cytosol] → 2-Demethylmenaquinone 8 [cytosol] + ADP [cytosol] + proton [cytosol] + hydrogenphosphate [cytosol]

3. 7-Aminoclonazepam diffusion extracellular to periplasm (7A_CZPtex)
   7-Aminoclonazepam [extracellular space] ⇌ 7-Aminoclonazepam [periplasm]

4. 7-Aminoclonazepam transport, reversible, hypothetical reaction, periplasmatic (t7ACZPpp)
   7-Aminoclonazepam [periplasm] ⇌ 7-Aminoclonazepam [cytosol]

5. acetate diffusion extracellular to periplasm (ACtex)
   Acetate [extracellular space] ⇌ Acetate [periplasm]

6. acetate transporter, periplasmatic (ACtrpp)
   Acetate [periplasm] ⇌ Acetate [cytosol]

7. 2-Oxoglutarate diffusion extracellular to periplasm (AKGtex)
   2-Oxoglutarate [extracellular space] ⇌ 2-Oxoglutarate [periplasm]

8. 2-oxoglutarate reversible transport via symport, periplasmatic (AKGt2rpp)
   2-Oxoglutarate [periplasm] + proton [periplasm] ⇌ 2-Oxoglutarate [cytosol] + proton [cytosol]

9. L-alanyl-L-aspartate diffusion extracellular to periplasm (ALAASPtex)
   L-alanyl-L-aspartate [extracellular space] ⇌ L-alanyl-L-aspartate [periplasm]

10. L-alanyl-L-aspartate transport via ABC system, periplasmatic (ALAASPabcpp)
   L-alanyl-L-aspartate [periplasm] + ATP [cytosol] + Water [cytosol] → ADP [cytosol] + L-alanyl-L-aspartate [cytosol] + proton [cytosol] + hydrogenphosphate [cytosol]

11. L-alanyl-L-glutamine diffusion extracellular to periplasm (ALAGLNtex)
   L-alanyl-L-glutamine [extracellular space] ⇌ L-alanyl-L-glutamine [periplasm]

12. L-alanyl-L-glutamine transport via ABC system, periplasmatic (ALAGLNabcpp)
   L-alanyl-L-glutamine [periplasm] + ATP [cytosol] + Water [cytosol] → ADP [cytosol] + L-alanyl-L-glutamine [cytosol] + proton [cytosol] + hydrogenphosphate [cytosol]

13. L-alanyl-L-glutamate diffusion extracellular to periplasm (ALAGLUtex)
   L-alanyl-L-glutamate [extracellular space] ⇌ L-alanyl-L-glutamate [periplasm]

14. L-alanyl-L-glutamate transport via ABC system, periplasmatic (ALAGLUabcpp)
   L-alanyl-L-glutamate [periplasm] + ATP [cytosol] + Water [cytosol] → ADP [cytosol] + L-alanyl-L-glutamate [cytosol] + proton [cytosol] + hydrogenphosphate [cytosol]

15. L-alanylglycine diffusion extracellular to periplasm (ALAGLYtex)
   L-alanylglycine [extracellular space] ⇌ L-alanylglycine [periplasm]

16. L-alanylglycine transport via ABC system, periplasmatic (ALAGLYabcpp)
   L-alanylglycine [periplasm] + ATP [cytosol] + Water [cytosol] → ADP [cytosol] + L-alanylglycine [cytosol] + proton [cytosol] + hydrogenphosphate [cytosol]

17. L-alanyl-L-histidine diffusion extracellular to periplasm (ALAHIStex)
   L-alanyl-L-histidine [extracellular space] ⇌ L-alanyl-L-histidine [periplasm]

18. L-alanyl-L-histidine transport via ABC system, periplasmatic (ALAHISabcpp)
   L-alanyl-L-histidine [periplasm] + ATP [cytosol] + Water [cytosol] → ADP [cytosol] + L-alanyl-L-histidine [cytosol] + proton [cytosol] + hydrogenphosphate [cytosol]

19. L-alanyl-L-leucine diffusion extracellular to periplasm (ALALEUtex)
   L-alanyl-L-leucine [extracellular space] ⇌ L-alanyl-L-leucine [periplasm]

20. L-alanyl-L-leucine transport via ABC system, periplasmatic (ALALEUabcpp)
   L-alanyl-L-leucine [periplasm] + ATP [cytosol] + Water [cytosol] → ADP [cytosol] + L-alanyl-L-leucine [cytosol] + proton [cytosol] + hydrogenphosphate [cytosol]

21. L-alanyl-L-threonine diffusion extracellular to periplasm (ALATHRtex)
   L-alanyl-L-threonine [extracellular space] ⇌ L-alanyl-L-threonine [periplasm]

22. L-alanyl-L-threonine transport via ABC system, periplasmatic (ALATHRabcpp)
   L-alanyl-L-threonine [periplasm] + ATP [cytosol] + Water [cytosol] → ADP [cytosol] + L-alanyl-L-threonine [cytosol] + proton [cytosol] + hydrogenphosphate [cytosol]

23. L-alanine diffusion extracellular to periplasm (ALA_Ltex)
   L-alanine [extracellular space] ⇌ L-alanine [periplasm]

24. L-Alanine Reversible Transport via Proton Symport, periplasmatic (ALAt2rpp)
   L-alanine [periplasm] + proton [periplasm] ⇌ L-alanine [cytosol] + proton [cytosol]

25. 7-Amino Nitrozepam diffusion extracellular to periplasm (ANZPtex)
   7-Amino Nitrozepam [extracellular space] ⇌ 7-Amino Nitrozepam [periplasm]

26. 7-Amino Nitrozepam transport, reversible, hypothetical reaction, periplasmatic (tANZPpp)
   7-Amino Nitrozepam [periplasm] ⇌ 7-Amino Nitrozepam [cytosol]

27. D-Arabinose diffusion extracellular to periplasm (ARAB_Dtex)
   D-Arabinose [extracellular space] ⇌ D-Arabinose [periplasm]

28. D-Arabinose transport via proton symport, periplasmatic (ARABDt2pp)
   D-Arabinose [periplasm] + proton [periplasm] ⇌ D-Arabinose [cytosol] + proton [cytosol]

29. L-asparagine diffusion extracellular to periplasm (ASN_Ltex)
   L-asparagine [extracellular space] ⇌ L-asparagine [periplasm]

30. L-asparagine reversible transport via proton symport, periplasmatic (ASNt2rpp)
   L-asparagine [periplasm] + proton [periplasm] ⇌ L-asparagine [cytosol] + proton [cytosol]

31. arsenite diffusion extracellular to periplasm (ASO3tex)
   arsenite [extracellular space] ⇌ arsenite [periplasm]

32. arsenite transport via diffusion, periplasmatic (ASO3tpp)
   arsenite [periplasm] ⇌ arsenite [cytosol]

33. arsenate diffusion extracellular to periplasm (ASO4tex)
   arsenate [extracellular space] ⇌ arsenate [periplasm]

34. Arsenate transport via permease, periplasmatic (ASO4tpp)
   arsenate [periplasm] ⇌ arsenate [cytosol]

35. L-aspartate diffusion extracellular to periplasm (ASP_Ltex)
   L-aspartate [extracellular space] ⇌ L-aspartate [periplasm]

36. L-asparate transport via proton symport (3 H), periplasmatic (ASPt2_3pp)
   L-aspartate [periplasm] + 3 proton [periplasm] → L-aspartate [cytosol] + 3 proton [cytosol]

37. L-aspartate transport in via proton symport, periplasmatic (ASPt2pp)
   L-aspartate [periplasm] + proton [periplasm] → L-aspartate [cytosol] + proton [cytosol]

38. Benzamide transport via proton symport, periplasm (BZAMt2rpp)
   Benzamide [periplasm] + proton [periplasm] ⇌ Benzamide [cytosol] + proton [cytosol]

39. beta-glucuronidase reaction product export Benzoate, periplasmatic (BZtepp)
   benzoate [cytosol] → benzoate [periplasm]

40. benzoate diffusion extracellular to periplasm (BZtex)
   benzoate [extracellular space] ⇌ benzoate [periplasm]

41. calcium(2+) diffusion extracellular to periplasm (CA2tex), EC 3.6.3.8
   calcium(2+) [extracellular space] ⇌ calcium(2+) [periplasm]

42. Calcium transport via proton antiport, irreversible, periplasmatic (CAt4ipp)
   calcium(2+) [periplasm] + proton [cytosol] → calcium(2+) [cytosol] + proton [periplasm]

43. cadmium transport out via ABC system, periplasmatic (CD2abc1pp)
   ATP [cytosol] + Cadmium [cytosol] + Water [cytosol] → ADP [cytosol] + Cadmium [periplasm] + proton [cytosol] + hydrogenphosphate [cytosol]

44. cadmium transport out via antiport, reversible, periplasmatic (CD2t6rpp)
   Cadmium [cytosol] + proton [periplasm] + potassium [periplasm] ⇌ Cadmium [periplasm] + proton [cytosol] + potassium [cytosol]

45. Cadmium diffusion extracellular to periplasm (CD2tex)
   Cadmium [extracellular space] ⇌ Cadmium [periplasm]

46. potassium transport via uniport reversible (facilitated diffusion), periplasmatic (Kt1rpp)
   potassium [periplasm] ⇌ potassium [cytosol]

47. potassium proton antiporter irreversible, periplasmatic (Kt3pp)
   proton [periplasm] + potassium [cytosol] → proton [cytosol] + potassium [periplasm]

48. potassium diffusion extracellular to periplasm (Ktex)
   potassium [extracellular space] ⇌ potassium [periplasm]

49. ZN2t4, periplasmatic (ZN2t4pp)
   proton [periplasm] + potassium [periplasm] + Zinc [cytosol] ⇌ proton [cytosol] + potassium [cytosol] + Zinc [periplasm]

50. Zinc diffusion extracellular to periplasm (ZN2tex)
   Zinc [extracellular space] ⇌ Zinc [periplasm]

51. zinc transport via ABC system, periplasmatic (ZNabcpp), EC 3.6.3.5
   ATP [cytosol] + Water [cytosol] + Zinc [periplasm] → ADP [cytosol] + proton [cytosol] + hydrogenphosphate [cytosol] + Zinc [cytosol]

52. L-cysteinylglycine diffusion extracellular to periplasm (CGLYtex)
   L-cysteinylglycine [extracellular space] ⇌ L-cysteinylglycine [periplasm]

53. L-cysteinylglycine transport via ABC system, periplasmatic (CGLYabcpp)
   ATP [cytosol] + L-cysteinylglycine [periplasm] + Water [cytosol] → ADP [cytosol] + L-cysteinylglycine [cytosol] + proton [cytosol] + hydrogenphosphate [cytosol]

54. Chloramphenicol diffusion extracellular to periplasm (CHLPHNCLtex)
   Chloramphenicol [extracellular space] ⇌ Chloramphenicol [periplasm]

55. Chloramphenicol transport, reversible, hypothetical reaction, periplasmatic (tCAPpp)
   Chloramphenicol [periplasm] ⇌ Chloramphenicol [cytosol]

56. Citrate-Mg diffusion extracellular to periplasm (CIT_MGtex)
   Citrate-Mg [extracellular space] ⇌ Citrate-Mg [periplasm]

57. citrate-Mg transport in via proton symport, periplasmatic (CIT_Mgtpp)
   Citrate-Mg [periplasm] + proton [periplasm] → Citrate-Mg [cytosol] + proton [cytosol]

58. Chloride diffusion extracellular to periplasm (CLtex)
   Chloride [extracellular space] ⇌ Chloride [periplasm]

59. Major Facilitator(MFS) TCDB:2.A.1.14.6, periplasmatic (r2137pp)
   Chloride [periplasm] ⇌ Chloride [cytosol]

60. carbon dioxide diffusion extracellular to periplasm (CO2tex)
   Carbon dioxide [extracellular space] ⇌ Carbon dioxide [periplasm]

61. CO2 Transporter via Diffusion, periplasmatic (CO2tpp)
   Carbon dioxide [periplasm] ⇌ Carbon dioxide [cytosol]

62. Co2+ diffusion extracellular to periplasm (COBALT2tex)
   Co2+ [extracellular space] ⇌ Co2+ [periplasm]

63. cobalt transport in/out via permease (no H+), periplasmatic (COBALTt5pp)
   Co2+ [cytosol] ⇌ Co2+ [periplasm]

64. Cu2+ diffusion extracellular to periplasm (CU2tex)
   Cu2+ [extracellular space] ⇌ Cu2+ [periplasm]

65. Copper transport via ABC system, periplasmatic (Cuabcpp)
   ATP [cytosol] + Cu2+ [periplasm] + Water [cytosol] → ADP [cytosol] + Cu2+ [cytosol] + proton [cytosol] + hydrogenphosphate [cytosol]

66. Copper export via ATPase, periplasmatic (Cut1pp)
   ATP [cytosol] + Cu2+ [cytosol] + Water [cytosol] → ADP [cytosol] + Cu2+ [periplasm] + proton [cytosol] + hydrogenphosphate [cytosol]

67. L-cysteine diffusion extracellular to periplasm (CYS_Ltex)
   L-cysteine [extracellular space] ⇌ L-cysteine [periplasm]

68. L-cysteine reversible transport via proton symport, periplasmatic (CYSt2rpp)
   L-cysteine [periplasm] + proton [periplasm] ⇌ L-cysteine [cytosol] + proton [cytosol]

69. Cytidine diffusion extracellular to periplasm (CYTDtex)
   Cytidine [extracellular space] ⇌ Cytidine [periplasm]

70. Cytidine Transport in via Proton Symport, Reversible, periplasmatic (CYTDt2rpp)
   Cytidine [periplasm] + proton [periplasm] ⇌ Cytidine [cytosol] + proton [cytosol]

71. Clonazepam diffusion extracellular to periplasm (CZPtex)
   Clonazepam [extracellular space] ⇌ Clonazepam [periplasm]

72. Clonazepam transport, reversible, hypothetical reaction, periplasmatic (tCZPpp)
   Clonazepam [periplasm] ⇌ Clonazepam [cytosol]

73. Dimethyl sulfoxide diffusion extracellular to periplasm (DMSOtex)
   Dimethyl sulfoxide [extracellular space] ⇌ Dimethyl sulfoxide [periplasm]

74. Dimethyl sulfide diffusion extracellular to periplasm (DMStex)
   Dimethyl sulfide [extracellular space] ⇌ Dimethyl sulfide [periplasm]

75. Fe2+ diffusion extracellular to periplasm (FE2tex)
   Fe2+ [extracellular space] ⇌ Fe2+ [periplasm]

76. iron (II) transport via ABC system, periplasmatic (FE2abcpp)
   ATP [cytosol] + Fe2+ [periplasm] + Water [cytosol] → ADP [cytosol] + Fe2+ [cytosol] + proton [cytosol] + hydrogenphosphate [cytosol]

77. Fe3+ diffusion extracellular to periplasm (FE3tex)
   Fe3+ [extracellular space] ⇌ Fe3+ [periplasm]

78. iron (III) transport via ABC system, periplasmatic (FE3abcpp), EC 3.6.3.30
   ATP [cytosol] + Fe3+ [periplasm] + Water [cytosol] → ADP [cytosol] + Fe3+ [cytosol] + proton [cytosol] + hydrogenphosphate [cytosol]

79. Fumarate diffusion extracellular to periplasm (FUMtex)
   Fumarate [extracellular space] ⇌ Fumarate [periplasm]

80. fumarate reversible transport via symport, periplasmatic (FUMt2rpp)
   Fumarate [periplasm] + proton [periplasm] ⇌ Fumarate [cytosol] + proton [cytosol]

81. Glycyl-L-asparagine diffusion extracellular to periplasm (GLYASNtex)
   Glycyl-L-asparagine [extracellular space] ⇌ Glycyl-L-asparagine [periplasm]

82. Glycyl-L-asparagine transport via ABC system, periplasmatic (GLYASNabcpp)
   ATP [cytosol] + Glycyl-L-asparagine [periplasm] + Water [cytosol] → ADP [cytosol] + Glycyl-L-asparagine [cytosol] + proton [cytosol] + hydrogenphosphate [cytosol]

83. Glycyl-L-aspartate diffusion extracellular to periplasm (GLYASPtex)
   Glycyl-L-aspartate [extracellular space] ⇌ Glycyl-L-aspartate [periplasm]

84. Glycyl-L-aspartate transport via ABC system, periplasmatic (GLYASPabcpp)
   ATP [cytosol] + Glycyl-L-aspartate [periplasm] + Water [cytosol] → ADP [cytosol] + Glycyl-L-aspartate [cytosol] + proton [cytosol] + hydrogenphosphate [cytosol]

85. Glycerol 3-phosphate diffusion extracellular to periplasm (GLYC3Ptex)
   Glycerol 3-phosphate [extracellular space] ⇌ Glycerol 3-phosphate [periplasm]

86. glycerol-3-phosphate transport in via proton symport, periplasmatic (GLYC3Ptpp)
   Glycerol 3-phosphate [periplasm] + proton [periplasm] ⇌ Glycerol 3-phosphate [cytosol] + proton [cytosol]

87. Gly-Cys diffusion extracellular to periplasm (GLYCYStex)
   Gly-Cys [extracellular space] ⇌ Gly-Cys [periplasm]

88. Gly-Cys ABC transporter, periplasmatic (GLYCYSabcpp)
   ATP [cytosol] + Gly-Cys [periplasm] + Water [cytosol] → ADP [cytosol] + Gly-Cys [cytosol] + proton [cytosol] + hydrogenphosphate [cytosol]

89. Glycyl-L-glutamine diffusion extracellular to periplasm (GLYGLNtex)
   Glycyl-L-glutamine [extracellular space] ⇌ Glycyl-L-glutamine [periplasm]

90. Glycyl-L-glutamine transport via ABC system, periplasmatic (GLYGLNabcpp)
   ATP [cytosol] + Glycyl-L-glutamine [periplasm] + Water [cytosol] → ADP [cytosol] + Glycyl-L-glutamine [cytosol] + proton [cytosol] + hydrogenphosphate [cytosol]

91. Glycyl-L-glutamate diffusion extracellular to periplasm (GLYGLUtex)
   Glycyl-L-glutamate [extracellular space] ⇌ Glycyl-L-glutamate [periplasm]

92. Glycyl-L-glutamate transport via ABC system, periplasmatic (GLYGLUabcpp)
   ATP [cytosol] + Glycyl-L-glutamate [periplasm] + Water [cytosol] → ADP [cytosol] + Glycyl-L-glutamate [cytosol] + proton [cytosol] + hydrogenphosphate [cytosol]

93. Glycylleucine diffusion extracellular to periplasm (GLYLEUtex)
   Glycylleucine [extracellular space] ⇌ Glycylleucine [periplasm]

94. Transport of Glycylleucine by the Apical Pept1 Amino Acid Transporters, periplasmatic (GLYLEUPEPT1tcpp)
   Glycylleucine [periplasm] + proton [periplasm] → Glycylleucine [cytosol] + proton [cytosol]

95. Glycyl-L-methionine diffusion extracellular to periplasm (GLYMETtex)
   Glycyl-L-methionine [extracellular space] ⇌ Glycyl-L-methionine [periplasm]

96. Glycyl-L-methionine transport via ABC system, periplasmatic (GLYMETabcpp)
   ATP [cytosol] + Glycyl-L-methionine [periplasm] + Water [cytosol] → ADP [cytosol] + Glycyl-L-methionine [cytosol] + proton [cytosol] + hydrogenphosphate [cytosol]

97. Glycylphenylalanine diffusion extracellular to periplasm (GLYPHEtex)
   Glycylphenylalanine [extracellular space] ⇌ Glycylphenylalanine [periplasm]

98. Glycyl-L-phenylalanine transport via ABC system, periplasmatic (GLYPHEabcpp)
   ATP [cytosol] + Glycylphenylalanine [periplasm] + Water [cytosol] → ADP [cytosol] + Glycylphenylalanine [cytosol] + proton [cytosol] + hydrogenphosphate [cytosol]

99. Glycylproline diffusion extracellular to periplasm (GLYPROtex)
   Glycylproline [extracellular space] ⇌ Glycylproline [periplasm]

100. Glycyl-L-proline transport via ABC system, periplasmatic (GLYPROabcpp)
   ATP [cytosol] + Glycylproline [periplasm] + Water [cytosol] → ADP [cytosol] + Glycylproline [cytosol] + proton [cytosol] + hydrogenphosphate [cytosol]

101. Glycyl-L-tyrosine diffusion extracellular to periplasm (GLYTYRtex)
   Glycyl-L-tyrosine [extracellular space] ⇌ Glycyl-L-tyrosine [periplasm]

102. Glycyl-L-tyrosine transport via ABC system, periplasmatic (GLYTYRabcpp)
   ATP [cytosol] + Glycyl-L-tyrosine [periplasm] + Water [cytosol] → ADP [cytosol] + Glycyl-L-tyrosine [cytosol] + proton [cytosol] + hydrogenphosphate [cytosol]

103. Water diffusion extracellular to periplasm (H2Otex)
   Water [extracellular space] ⇌ Water [periplasm]

104. H2O Transport via Diffusion, periplasmatic (H2Otpp)
   Water [periplasm] ⇌ Water [cytosol]

105. Hydrogen sulfide diffusion extracellular to periplasm (H2Stex)
   Hydrogen sulfide [extracellular space] ⇌ Hydrogen sulfide [periplasm]

106. Mercury (Hg+2) ABC transporter, periplasmatic (HG2abcpp)
   ATP [cytosol] + Water [cytosol] + Hg2+ [cytosol] → ADP [cytosol] + proton [cytosol] + Hg2+ [periplasm] + hydrogenphosphate [cytosol]

107. Hg2+ diffusion extracellular to periplasm (HG2tex)
   Hg2+ [extracellular space] ⇌ Hg2+ [periplasm]

108. proton diffusion extracellular to periplasm (Htex)
   proton [extracellular space] ⇌ proton [periplasm]

109. L-isoleucine diffusion extracellular to periplasm (ILE_Ltex)
   L-isoleucine [extracellular space] ⇌ L-isoleucine [periplasm]

110. L-isoleucine transport via ABC system, periplasmatic (ILEabcpp)
   ATP [cytosol] + Water [cytosol] + L-isoleucine [periplasm] → ADP [cytosol] + proton [cytosol] + L-isoleucine [cytosol] + hydrogenphosphate [cytosol]

111. D-lactate diffusion extracellular to periplasm (LAC_Dtex)
   D-lactate [extracellular space] ⇌ D-lactate [periplasm]

112. D-Lactate Transport via Proton Symport, periplasmatic (D_LACt2pp)
   proton [periplasm] + D-lactate [periplasm] ⇌ proton [cytosol] + D-lactate [cytosol]

113. L-lactate diffusion extracellular to periplasm (LAC_Ltex)
   L-lactate [extracellular space] ⇌ L-lactate [periplasm]

114. L-Lactate Reversible Transport via Proton Symport, periplasmatic (L_LACt2rpp)
   proton [periplasm] + L-lactate [periplasm] ⇌ proton [cytosol] + L-lactate [cytosol]

115. L-leucine diffusion extracellular to periplasm (LEU_Ltex)
   L-leucine [extracellular space] ⇌ L-leucine [periplasm]

116. L-leucine transport via ABC system, periplasmatic (LEUabcpp)
   ATP [cytosol] + Water [cytosol] + L-leucine [periplasm] → ADP [cytosol] + proton [cytosol] + L-leucine [cytosol] + hydrogenphosphate [cytosol]

117. (S)-malate(2-) diffusion extracellular to periplasm (MAL_Ltex)
   L-malate [extracellular space] ⇌ L-malate [periplasm]

118. na1[c]/malate symporter, periplasmatic (MALNAtpp)
   L-malate [periplasm] + Sodium [periplasm] ⇌ L-malate [cytosol] + Sodium [cytosol]

119. L malate transport in via proton symport, periplasmatic (MALt2pp)
   proton [periplasm] + L-malate [periplasm] → proton [cytosol] + L-malate [cytosol]

120. methanol diffusion extracellular to periplasm (MEOHtex)
   methanol [extracellular space] ⇌ methanol [periplasm]

121. Methanol Diffusion, periplasmatic (MEOHt2pp)
   methanol [periplasm] ⇌ methanol [cytosol]

122. L-methionyl-L-alanine diffusion extracellular to periplasm (METALAtex)
   L-methionyl-L-alanine [extracellular space] ⇌ L-methionyl-L-alanine [periplasm]

123. L-methionyl-L-alanine transport via ABC system, periplasmatic (METALAabcpp)
   ATP [cytosol] + Water [cytosol] + L-methionyl-L-alanine [periplasm] → ADP [cytosol] + proton [cytosol] + L-methionyl-L-alanine [cytosol] + hydrogenphosphate [cytosol]

124. L-methionine-R-sulfoxide diffusion extracellular to periplasm (METSOX_R_Ltex)
   L-methionine-R-sulfoxide [extracellular space] ⇌ L-methionine-R-sulfoxide [periplasm]

125. L-methionine R-oxide transport via ABC system, periplasmatic (METSOX2abcpp)
   ATP [cytosol] + Water [cytosol] + L-methionine-R-sulfoxide [periplasm] → ADP [cytosol] + proton [cytosol] + L-methionine-R-sulfoxide [cytosol] + hydrogenphosphate [cytosol]

126. L-Methionine Sulfoxide diffusion extracellular to periplasm (METSOX_S_Ltex)
   L-Methionine Sulfoxide [extracellular space] ⇌ L-Methionine Sulfoxide [periplasm]

127. L-methionine S-oxide transport via ABC system, periplasmatic (METSOX1abcpp)
   ATP [cytosol] + Water [cytosol] + L-Methionine Sulfoxide [periplasm] → ADP [cytosol] + proton [cytosol] + L-Methionine Sulfoxide [cytosol] + hydrogenphosphate [cytosol]

128. D-Methionine diffusion extracellular to periplasm (MET_Dtex)
   D-Methionine [extracellular space] ⇌ D-Methionine [periplasm]

129. D-methionine transport via ABC system, periplasmatic (METDabcpp)
   ATP [cytosol] + Water [cytosol] + D-Methionine [periplasm] → ADP [cytosol] + proton [cytosol] + D-Methionine [cytosol] + hydrogenphosphate [cytosol]

130. L-methionine diffusion extracellular to periplasm (MET_Ltex)
   L-methionine [extracellular space] ⇌ L-methionine [periplasm]

131. L-methionine transport via ABC system, periplasmatic (METabcpp)
   ATP [cytosol] + Water [cytosol] + L-methionine [periplasm] → ADP [cytosol] + proton [cytosol] + L-methionine [cytosol] + hydrogenphosphate [cytosol]

132. magnesium diffusion extracellular to periplasm (MG2tex)
   magnesium [extracellular space] ⇌ magnesium [periplasm]

133. magnesium transport via ABC system, periplasmatic (MG2abcpp)
   ATP [cytosol] + Water [cytosol] + magnesium [periplasm] → ADP [cytosol] + proton [cytosol] + magnesium [cytosol] + hydrogenphosphate [cytosol]

134. magnesium transport in/out via permease (no H+), periplasmatic (MGt5pp)
   magnesium [cytosol] ⇌ magnesium [periplasm]

135. Menaquinone Secretion/ Uptake (Menaquinone 8), periplasmatic (MK8tpp)
   Menaquinone 8 [cytosol] ⇌ Menaquinone 8 [periplasm]

136. Menaquinone 8 diffusion extracellular to periplasm (MQN8tex)
   Menaquinone 8 [extracellular space] ⇌ Menaquinone 8 [periplasm]

137. Mn2+ diffusion extracellular to periplasm (MN2tex)
   Mn2+ [extracellular space] ⇌ Mn2+ [periplasm]

138. manganese transport in via proton symport, periplasmatic (MNt2pp)
   proton [periplasm] + Mn2+ [periplasm] → proton [cytosol] + Mn2+ [cytosol]

139. Sodium diffusion extracellular to periplasm (NA1tex)
   Sodium [extracellular space] ⇌ Sodium [periplasm]

140. sodium transport out via proton antiport, periplasmatic (NAt3pp)
   proton [periplasm] + Sodium [cytosol] → proton [cytosol] + Sodium [periplasm]

141. Nicotinamide diffusion extracellular to periplasm (NCAMtex)
   Nicotinamide [extracellular space] ⇌ Nicotinamide [periplasm]

142. Nicotinamide transport via ABC system, periplasmatic (NCAMabcpp)
   ATP [cytosol] + Water [cytosol] + Nicotinamide [periplasm] → ADP [cytosol] + proton [cytosol] + Nicotinamide [cytosol] + hydrogenphosphate [cytosol]

143. Nitrosochloramphenicol diffusion extracellular to periplasm (NCHLPHNCLtex)
   Nitrosochloramphenicol [extracellular space] ⇌ Nitrosochloramphenicol [periplasm]

144. Nitrosochloramphenicol transport, reversible, hypothetical reaction, periplasmatic (tNCAPpp)
   Nitrosochloramphenicol [periplasm] ⇌ Nitrosochloramphenicol [cytosol]

145. Transport of Ammonium ion, periplasmatic (NH4tbpp)
   Ammonium [periplasm] ⇌ Ammonium [cytosol]

146. Ammonium diffusion extracellular to periplasm (NH4tex)
   Ammonium [extracellular space] ⇌ Ammonium [periplasm]

147. Nitrite diffusion extracellular to periplasm (NO2tex)
   Nitrite [extracellular space] ⇌ Nitrite [periplasm]

148. Nitrate diffusion extracellular to periplasm (NO3tex)
   Nitrate [extracellular space] ⇌ Nitrate [periplasm]

149. Nitrazepam, Benzalin, Neozepam diffusion extracellular to periplasm (NZPtex)
   Nitrazepam, Benzalin, Neozepam [extracellular space] ⇌ Nitrazepam, Benzalin, Neozepam [periplasm]

150. Nitrazepam transport, reversible, hypothetical reaction, periplasmatic (tNZPpp)
   Nitrazepam, Benzalin, Neozepam [periplasm] ⇌ Nitrazepam, Benzalin, Neozepam [cytosol]

151. O2 diffusion extracellular to periplasm (O2tex)
   O2 [extracellular space] ⇌ O2 [periplasm]

152. O2 Transport (Diffusion), periplasmatic (O2tpp)
   O2 [periplasm] ⇌ O2 [cytosol]

153. Lead diffusion extracellular to periplasm (PBtex)
   Lead [extracellular space] ⇌ Lead [periplasm]

154. Lead (Pb+2) ABC transporter, periplasmatic (PBtpp)
   ATP [cytosol] + Water [cytosol] + Lead [cytosol] → ADP [cytosol] + proton [cytosol] + Lead [periplasm] + hydrogenphosphate [cytosol]

155. p-Cresol diffusion extracellular to periplasm (PCRESOLtex)
   p-Cresol [extracellular space] ⇌ p-Cresol [periplasm]

156. p-cresol transport via proton symport, periplasmatic (PCRESOLt2rpp)
   proton [periplasm] + p-Cresol [periplasm] ⇌ proton [cytosol] + p-Cresol [cytosol]

157. L-phenylalanine diffusion extracellular to periplasm (PHE_Ltex)
   L-phenylalanine [extracellular space] ⇌ L-phenylalanine [periplasm]

158. Pimelate diffusion extracellular to periplasm (PIMEtex)
   Pimelate [extracellular space] ⇌ Pimelate [periplasm]

159. pimelate transport via diffusion, reversible, periplasmatic (PIMEtrpp)
   Pimelate [periplasm] ⇌ Pimelate [cytosol]

160. phosphate transport via ABC system, periplasmatic (PIabcpp)
   ATP [cytosol] + Water [cytosol] + hydrogenphosphate [periplasm] → ADP [cytosol] + proton [cytosol] + 2 hydrogenphosphate [cytosol]

161. PIt6b irreversible, periplasmatic (PIt6bipp)
   proton [periplasm] + hydrogenphosphate [periplasm] → proton [cytosol] + hydrogenphosphate [cytosol]

162. PIt7ir, periplasmatic (PIt7irpp)
   3 Sodium [periplasm] + hydrogenphosphate [periplasm] → 3 Sodium [cytosol] + hydrogenphosphate [cytosol]

163. hydrogenphosphate diffusion extracellular to periplasm (PItex)
   hydrogenphosphate [extracellular space] ⇌ hydrogenphosphate [periplasm]

164. (R)-Pantothenate diffusion extracellular to periplasm (PNTO_Rtex)
   (R)-Pantothenate [extracellular space] ⇌ (R)-Pantothenate [periplasm]

165. Pantothenate sodium symporter, periplasmatic (PNTOt4pp)
   Sodium [periplasm] + (R)-Pantothenate [periplasm] → Sodium [cytosol] + (R)-Pantothenate [cytosol]

166. Diphosphate export via proton symport, periplasmatic (PPIt2epp)
   proton [cytosol] + Diphosphate [cytosol] → proton [periplasm] + Diphosphate [periplasm]

167. Diphosphate diffusion extracellular to periplasm (PPItex)
   Diphosphate [extracellular space] ⇌ Diphosphate [periplasm]

168. L-proline diffusion extracellular to periplasm (PRO_Ltex)
   L-proline [extracellular space] ⇌ L-proline [periplasm]

169. L-Proline Reversible Transport via Proton Symport, periplasmatic (PROt2rpp)
   proton [periplasm] + L-proline [periplasm] ⇌ proton [cytosol] + L-proline [cytosol]

170. L-proline export via diffusion, periplasmatic (PROtepp)
   L-proline [cytosol] → L-proline [periplasm]

171. Na+/Proline-L Symporter, periplasmatic (PROt4pp)
   Sodium [periplasm] + L-proline [periplasm] → Sodium [cytosol] + L-proline [cytosol]

172. Putrescine diffusion extracellular to periplasm (PTRCtex)
   Putrescine [extracellular space] ⇌ Putrescine [periplasm]

173. putrescine excretion (cytosol to extracellular), periplasmatic (PTRCtex2pp)
   Putrescine [cytosol] → Putrescine [periplasm]

174. Pyridoxamine diffusion extracellular to periplasm (PYDAMtex)
   Pyridoxamine [extracellular space] ⇌ Pyridoxamine [periplasm]

175. Transport of Pyridoxamine via Diffusion, periplasmatic (PYDAMtrpp)
   Pyridoxamine [periplasm] ⇌ Pyridoxamine [cytosol]

176. Pyridoxine diffusion extracellular to periplasm (PYDXNtex)
   Pyridoxine [extracellular space] ⇌ Pyridoxine [periplasm]

177. Transport of Pyridoxine via Diffusion, periplasmatic (PYDXNtrpp)
   Pyridoxine [periplasm] ⇌ Pyridoxine [cytosol]

178. Pyridoxal diffusion extracellular to periplasm (PYDXtex)
   Pyridoxal [extracellular space] ⇌ Pyridoxal [periplasm]

179. Transport of Pyridoxal , periplasmatic (PYDXtrpp)
   Pyridoxal [periplasm] ⇌ Pyridoxal [cytosol]

180. pyruvate diffusion extracellular to periplasm (PYRtex)
   Pyruvate [extracellular space] ⇌ Pyruvate [periplasm]

181. Transport of Pyruvate Reversible via Proton Symport, periplasmatic (PYRt2rpp)
   proton [periplasm] + Pyruvate [periplasm] ⇌ proton [cytosol] + Pyruvate [cytosol]

182. L-serine diffusion extracellular to periplasm (SER_Ltex)
   L-serine [extracellular space] ⇌ L-serine [periplasm]

183. Major Facilitator (Mfs) Tcdb:2.A.18.8.1, periplasmatic (r2471pp)
   proton [periplasm] + L-serine [periplasm] → proton [cytosol] + L-serine [cytosol]

184. Major Facilitator (Mfs) Tcdb:2.A.1.44.1, periplasmatic (r2526pp)
   L-serine [periplasm] ⇌ L-serine [cytosol]

185. sulfate diffusion extracellular to periplasm (SO4tex)
   sulfate [extracellular space] ⇌ sulfate [periplasm]

186. sulfate transport in via proton symport, periplasmatic (SO4t2pp)
   proton [periplasm] + sulfate [periplasm] ⇌ proton [cytosol] + sulfate [cytosol]

187. Succinate diffusion extracellular to periplasm (SUCCtex)
   Succinate [extracellular space] ⇌ Succinate [periplasm]

188. Succintate transport via proton symport (3 H), periplasmatic (SUCCt2_3pp)
   3 proton [periplasm] + Succinate [periplasm] → 3 proton [cytosol] + Succinate [cytosol]

189. succinate transport via proton symport, periplasmatic (SUCCt2rpp)
   proton [periplasm] + Succinate [periplasm] ⇌ proton [cytosol] + Succinate [cytosol]

190. Thiamin diffusion extracellular to periplasm (THMtex)
   Thiamin [extracellular space] ⇌ Thiamin [periplasm]

191. thiamine transport via ABC system, periplasmatic (THMabcpp)
   ATP [cytosol] + Water [cytosol] + Thiamin [periplasm] → ADP [cytosol] + proton [cytosol] + hydrogenphosphate [cytosol] + Thiamin [cytosol]

192. Trimethylamine N-oxide diffusion extracellular to periplasm (TMAOtex)
   Trimethylamine N-oxide [extracellular space] ⇌ Trimethylamine N-oxide [periplasm]

193. trimethylamine diffusion extracellular to periplasm (TMAtex)
   trimethylamine [extracellular space] ⇌ trimethylamine [periplasm]

194. L-valine diffusion extracellular to periplasm (VAL_Ltex)
   L-valine [extracellular space] ⇌ L-valine [periplasm]

195. L-valine transport via ABC system, periplasmatic (VALabcpp)
   ATP [cytosol] + Water [cytosol] + L-valine [periplasm] → ADP [cytosol] + proton [cytosol] + hydrogenphosphate [cytosol] + L-valine [cytosol]